Clostridioides_difficile_630_SEED_model (csbl/Jenior_CdifficileGENRE_2021): Alanine, aspartate and glutamate metabolism
Organism: Clostridioides difficile 630
4 reactions.
The model file names no subsystems; reactions are grouped by the subsystem or pathway that their identifiers have in BiGG, VMH, KEGG or MetaCyc, so a group may be only a fragment of its pathway.

1. L-Aspartate:ammonia ligase (AMP-forming), EC 6.3.1.1, 6.3.5.4
   2 H+ + AMP + PPi + L-Asparagine => NH3 + L-Aspartate + ATP  (cytosol_0)
   Genes: unknown gene

2. L-Aspartic acid:oxygen oxidoreductase (deaminating), EC 1.4.3.16, 1.4.3.2
   H2O + L-Aspartate + O2 => NH3 + Oxaloacetate + H2O2  (cytosol_0)
   Genes: unknown gene

3. L-Glutamine amidohydrolase, EC 3.5.1.2, 3.5.1.38, 6.3.5.4
   L-Glutamine + H2O => L-Glutamate + NH3  (cytosol_0)
   Genes: unknown gene

4. L-Alanine:2-oxoglutarate aminotransferase, EC 2.6.1.2
   Pyruvate + L-Glutamate => 2-Oxoglutarate + L-Alanine  (cytosol_0)
   Genes: unknown gene